Viral life cycle - HIV-1 - Pseudomonas sp. AN-1
KEGG pathway psao03250
Organism: Pseudomonas sp. AN-1 (Prokaryotes > Bacteria > other Gammaproteobacteria > Pseudomonas)
The steps and any description are KEGG's general ones. This genome's genes are matched to them by orthology.
Only part of this genome's gene assignments is listed here.
Class: Genetic Information Processing > Information processing in viruses

[Genes]
SK095_10535: peptidylprolyl isomerase [K03767; EC 5.2.1.8]
